# Phosphatidylcholine biosynthesis PC(15:1(11Z)/18:1(9Z)) (PW002888)

Organism: Saccharomyces cerevisiae S288C
Source: YMDB

## Proteins
Phosphatidylethanolamine N-methyltransferase (PEM1, YGR157W, P05374); Methylene-fatty-acyl-phospholipid synthase (OPI3, YJR073C, P05375)

## Metabolites
S-Adenosylhomocysteine; S-Adenosylmethionine; S-Adenosyl-L-methionine; hydron; PA(16:0/16:1(9Z)); PC(15:1(11Z)/18:1(9Z))trimethyl(2-{[(2R)-2-[(9Z)-octadec-9-enoyloxy]-3-[(11Z)-pentadec-11-enoyloxy]propyl phosphono]oxy}ethyl)azaniumC41H78NO8P; PE-NMe2(15:1(11Z)/18:1(9Z)); PE-NMe(15:1(11Z)/18:1(9Z)); PE(15:1(11Z)/18:1(9Z))

## Reactions of these enzymes among the pathway's metabolites
1. PE(15:1(11Z)/18:1(9Z)) + S-Adenosylmethionine => PE-NMe(15:1(11Z)/18:1(9Z)) + Hydrogen Ion + S-Adenosylhomocysteine; enzyme: Phosphatidylethanolamine N-methyltransferase (PEM1)
2. PE-NMe(15:1(11Z)/18:1(9Z)) + S-Adenosylmethionine => PE-NMe2(15:1(11Z)/18:1(9Z)) + S-Adenosylhomocysteine + Hydrogen Ion; enzyme: Methylene-fatty-acyl-phospholipid synthase (OPI3)